UDP-N-acetylmuramoyl-pentapeptide biosynthesis II (lysine-containing) in an organism or community that the file does not name
Subsystem of GCA_900475675.1 (dienerlab/2026_strain_course), a genome-scale metabolic model of an organism or community that the file does not name. It holds 12 reactions and 10 genes.

1. glutamate racemase (rxn00193_c0), EC 5.1.1.3
   L-Glutamate ⇌ D-Glutamate  (cytosol)
   Genes: LS483403_1_1338 or LS483403_1_1374

2. UDP-N-acetylmuramoyl-L-alanine:D-glutamate ligase(ADP-forming) (rxn02008_c0), EC 6.3.2.9
   ATP + D-Glutamate + UDP-N-acetylmuramoyl-L-alanine → Phosphate + H+ + ADP + UDP-N-acetylmuramoyl-L-alanyl-D-glutamate  (cytosol)
   Genes: LS483403_1_437

3. UDP-N-acetylmuramoyl-L-alanyl-D-glutamate:L-lysine gamma-ligase (ADP-forming) (rxn02009_c0), EC 6.3.2.7
   ATP + L-Lysine + UDP-N-acetylmuramoyl-L-alanyl-D-glutamate → Phosphate + H+ + ADP + UDP-N-acetylmuramoyl-L-alanyl-D-glutamyl-L-lysine  (cytosol)
   Genes: LS483403_1_1340

4. UDP-N-acetylmuramoyl-L-alanyl-D-glutamyl-L-lysine:alanyl-D-alanine ligase (ADP-forming) (rxn03140_c0), EC 6.3.2.10
   ATP + Ala-Ala + UDP-N-acetylmuramoyl-L-alanyl-D-glutamyl-L-lysine → Phosphate + H+ + ADP + UDP-N-acetylmuramoyl-L-alanyl-D-glutamyl-L-lysyl-D-alanyl-D-alanine  (cytosol)
   Genes: LS483403_1_496

5. UDP-N-acetylmuramoyl-L-alanyl-D-glutamate:L-lysine ligase (rxn02010_c0), EC 6.3.2.7
   ATP + L-Lysine + UDP-N-acetylmuramoyl-L-alanyl-D-glutamate → Phosphate + H+ + ADP + UDP-N-acetylmuramoyl-L-alanyl-gamma-D-glutamyl-L-lysine  (cytosol)
   Genes: LS483403_1_1340

6. UDP-N-acetylmuramoyl-L-alanyl-D-glutamyl-L-lysine:alanyl-D-alanine (rxn03141_c0), EC 6.3.2.10
   ATP + Ala-Ala + UDP-N-acetylmuramoyl-L-alanyl-gamma-D-glutamyl-L-lysine → Phosphate + H+ + ADP + UDPMurAc(oyl-L-Ala-D-gamma-Glu-L-Lys-D-Ala-D-Ala)  (cytosol)
   Genes: LS483403_1_496

7. Phosphoenolpyruvate:UDP-N-acetyl-D-glucosamine 1-carboxyvinyl-transferase (rxn00461_c0), EC 2.5.1.7
   Phosphoenolpyruvate + UDP-N-acetylglucosamine → Phosphate + UDP-N-acetylglucosamine enolpyruvate  (cytosol)
   Genes: LS483403_1_561 or LS483403_1_579

8. UDP-N-acetylmuramate:NADP+ oxidoreductase (rxn02284_c0), EC 1.3.1.98
   H+ + NADH + UDP-N-acetylglucosamine enolpyruvate → NAD + UDP-MurNAc  (cytosol)
   Genes: LS483403_1_930

9. UDP-N-acetylmuramate:L-alanine ligase (ADP-forming) (rxn02286_c0), EC 6.3.2.8
   ATP + L-Alanine + UDP-MurNAc → Phosphate + H+ + ADP + UDP-N-acetylmuramoyl-L-alanine  (cytosol)
   Genes: LS483403_1_1389

10. UDP-N-acetylmuramate:NADP+ oxidoreductase (rxn02285_c0), EC 1.3.1.98
   H+ + NADPH + UDP-N-acetylglucosamine enolpyruvate → NADP + UDP-MurNAc  (cytosol)
   Genes: LS483403_1_930

11. D-AlanineD-Alanine ligase (ADP-forming) (rxn00851_c0), EC 6.3.2.4
   ATP + 2 D-Alanine → Phosphate + H+ + ADP + Ala-Ala  (cytosol)
   Genes: LS483403_1_494

12. UDP-N-acetylmuramoyl-L-alanyl-D-glutamyl-meso-2,6-diaminoheptanedioate:D-alanyl-D-alanine ligase(ADP-forming) (rxn03164_c0), EC 6.3.2.10
   ATP + Ala-Ala + UDP-N-acetylmuramoyl-L-alanyl-D-gamma-glutamyl-meso-2-6-diaminopimelate → Phosphate + H+ + ADP + UDP-N-acetylmuramoyl-L-alanyl-D-glutamyl-6-carboxy-L-lysyl-D-alanyl- D-alanine  (cytosol)
   Genes: LS483403_1_496

Genes: LS483403_1_1338, LS483403_1_1374, LS483403_1_561, LS483403_1_579, LS483403_1_494, LS483403_1_437, LS483403_1_1340, LS483403_1_930, LS483403_1_1389, LS483403_1_496